# De Novo Triacylglycerol Biosynthesis TG(24:1(15Z)/22:0/18:3(9Z,12Z,15Z)) (SMP0023849, PW024724)

Organism: Homo sapiens
Category: Metabolic

## Description
A triglyceride (TG, triacylglycerol, TAG, or triacylglyceride) is an ester derived from glycerol and three fatty acids. Triglycerides are the main constituents of body fat in humans and other animals, as well as vegetable fat. They are also present in the blood to enable the bidirectional transference of adipose fat and blood glucose from the liver, and are a major component of human skin oils. (Wikipedia) De novo biosynthesis of triglycerides is also known as the phosphatidic acid pathway, and it is mainly associated with the liver and adipose tissue. All membrane-localized enzymes are coloured dark green in the image. First, dihydroxyacetone phosphate (or glycerone phosphate) from glycolysis is used by the cytosolic enzyme glycerol-3-phosphate dehydrogenase [NAD(+)] to synthesize sn-glycerol 3-phosphate. Second, the mitochondrial outer membrane enzyme glycerol-3-phosphate acyltransferase esterifies an acyl-group to the sn-1 position of sn-glycerol 3-phosphate to form 1-acyl-sn-glycerol 3-phosphate (lysophosphatidic acid or LPA). The next three steps are localized to the endoplasmic reticulum membrane. The enzyme 1-acyl-sn-glycerol-3-phosphate acyltransferase converts LPA into phosphatidic acid (1,2-diacyl-sn-glycerol 3-phosphate) by esterifying an acyl-group to the sn-2 position of the glycerol backbone. Next, magnesium-dependent phosphatidate phosphatase catalyzes the conversion of phosphatidic acid into diacylglycerol. Last, the enzyme diacylglycerol O-acyltransferase synthesizes triacylglycerol from diacylglycerol and a fatty acyl-CoA.

## Steps
1. NADH + Dihydroxyacetone phosphate + Hydrogen Ion => NAD + Glycerol 3-phosphate; enzyme: Glycerol-3-phosphate dehydrogenase [NAD(+)], cytoplasmic (GPD1)
2. Nervonoyl-CoA + Glycerol 3-phosphate => Coenzyme A + LPA(24:1(15Z)/0:0); enzyme: Glycerol-3-phosphate acyltransferase 1, mitochondrial (GPAM)
3. Docosanoyl-CoA + LPA(24:1(15Z)/0:0) => Coenzyme A + PA(24:1(15Z)/22:0); enzyme: 1-acyl-sn-glycerol-3-phosphate acyltransferase alpha (AGPAT1)
4. Water + PA(24:1(15Z)/22:0) => DG(24:1(15Z)/22:0/0:0) + Phosphate; enzyme: Phosphatidate phosphatase LPIN1 (LPIN1)
5. alpha-Linolenoyl-CoA + DG(24:1(15Z)/22:0/0:0) => Coenzyme A + TG(24:1(15Z)/22:0/18:3(9Z,12Z,15Z)); enzyme: Diacylglycerol O-acyltransferase 1 (DGAT1)

## Linked pathways
Glycolysis via Dihydroxyacetone phosphate

## Proteins
Glycerol-3-phosphate acyltransferase 1, mitochondrial (GPAM, Q9HCL2); Glycerol-3-phosphate dehydrogenase [NAD(+)], cytoplasmic (GPD1, P21695); 1-acyl-sn-glycerol-3-phosphate acyltransferase alpha (AGPAT1, Q99943); Diacylglycerol O-acyltransferase 1 (DGAT1, O75907); Phosphatidate phosphatase LPIN1 (LPIN1, Q14693)

## Metabolites
Coenzyme A; DG(24:1(15Z)/22:0/0:0); Dihydroxyacetone phosphate; Docosanoyl-CoA; Glycerol 3-phosphate; Hydrogen Ion; LPA(24:1(15Z)/0:0); NAD; NADH; Nervonoyl-CoA; PA(24:1(15Z)/22:0); Phosphate; TG(24:1(15Z)/22:0/18:3(9Z,12Z,15Z)); Water; alpha-Linolenoyl-CoA

## References
PMID 18238778, PMID 21873652, PMID 16214399, PMID 8944226, PMID 24549054, PMID 7772607, PMID 14702039, PMID 17974005